One subsystem of Lactobacillus plantarum strain Nizo2029 (Tjmoutinho/Lactobacillus), a genome-scale metabolic model of Lactiplantibacillus plantarum: 22 reactions and 43 genes.
The model file names no subsystems; reactions are grouped by the subsystem or pathway that their identifiers have in BiGG, VMH, KEGG or MetaCyc, so a group may be only a fragment of its pathway.

reaction | equation | compartment | EC | gene rule | PMID
ATP:oxaloacetate carboxy-lyase (transphosphorylating;phosphoenolpyruvate-forming) | ATP + Oxaloacetate → ADP + CO2 + Phosphoenolpyruvate | cytosol | 4.1.1.49 | 1590_._231_._peg_._3070 | -
ITP:oxaloacetate carboxy-lyase (adding ITP; phosphoenolpyruvate-forming) | Oxaloacetate + ITP ⇌ CO2 + Phosphoenolpyruvate + IDP | cytosol | 4.1.1.32 | 1590_._231_._peg_._1561 | -
ATP:pyruvate 2-O-phosphotransferase | ATP + Pyruvate ⇌ ADP + Phosphoenolpyruvate + H+ | cytosol | 2.7.1.40 | 1590_._231_._peg_._66 | -
2-phospho-D-glycerate hydro-lyase (phosphoenolpyruvate-forming) | 2-Phospho-D-glycerate ⇌ H2O + Phosphoenolpyruvate | cytosol | 4.2.1.11 | 1590_._231_._peg_._1176 or 1590_._231_._peg_._3135 or 1590_._231_._peg_._45 | -
Salicin 6-phosphate glucohydrolase | H2O + Salicin-6P → beta-D-Glucose 6-phosphate + Saligenin | cytosol | 3.2.1.86 | (1590_._231_._peg_._1403 or 1590_._231_._peg_._1813 or 1590_._231_._peg_._2527 or 1590_._231_._peg_._2762 or 1590_._231_._peg_._2994 or 1590_._231_._peg_._2997 or 1590_._231_._peg_._351 or 1590_._231_._peg_._967 or 1590_._231_._peg_._968) or (1590_._231_._peg_._1403 or 1590_._231_._peg_._1813 or 1590_._231_._peg_._2527 or 1590_._231_._peg_._2762 or 1590_._231_._peg_._2994 or 1590_._231_._peg_._2997 or 1590_._231_._peg_._351 or 1590_._231_._peg_._967 or 1590_._231_._peg_._968) | -
beta-D-Glucose 6-phosphate ketol-isomerase | beta-D-Glucose 6-phosphate ⇌ D-fructose-6-phosphate | cytosol | 5.3.1.9 | 1590_._231_._peg_._1899 | -
ATP:beta-D-glucose 6-phosphotransferase | ATP + beta-D-Glucose ⇌ ADP + H+ + beta-D-Glucose 6-phosphate | cytosol | 2.7.1.1, 2.7.1.2 | 1590_._231_._peg_._2206 | -
alpha-D-Glucose 6-phosphate ketol-isomerase | D-glucose-6-phosphate ⇌ beta-D-Glucose 6-phosphate | cytosol | 5.1.3.15, 5.3.1.9 | 1590_._231_._peg_._1899 | -
D-Glyceraldehyde-3-phosphate:NAD+ oxidoreductase(phosphorylating) | NAD + Phosphate + Glyceraldehyde3-phosphate ⇌ NADH + H+ + 1,3-Bisphospho-D-glycerate | cytosol | 1.2.1.12, 1.2.1.59 | 1590_._231_._peg_._3138 | -
ATP:3-phospho-D-glycerate 1-phosphotransferase | ATP + 3-Phosphoglycerate ⇌ ADP + 1,3-Bisphospho-D-glycerate | cytosol | 2.7.2.3 | 1590_._231_._peg_._3137 | -
GTP:oxaloacetate carboxy-lyase (adding GTP;phosphoenolpyruvate-forming) | Oxaloacetate + GTP → CO2 + GDP + Phosphoenolpyruvate | cytosol | 4.1.1.32 | 1590_._231_._peg_._1561 | -
(S)-Lactate:NAD+ oxidoreductase | NAD + L-Lactate ⇌ NADH + Pyruvate + H+ | cytosol | 1.1.1.27 | (1590_._231_._peg_._1063 or 1590_._231_._peg_._1739 or 1590_._231_._peg_._1885 or 1590_._231_._peg_._1954 or 1590_._231_._peg_._2114 or 1590_._231_._peg_._2184) or (1590_._231_._peg_._1063 or 1590_._231_._peg_._1739 or 1590_._231_._peg_._1885 or 1590_._231_._peg_._1954 or 1590_._231_._peg_._2114 or 1590_._231_._peg_._2184) | -
pyruvate:thiamin diphosphate acetaldehydetransferase (decarboxylating) | Pyruvate + TPP + H+ → CO2 + 2-Hydroxyethyl-ThPP | cytosol | 1.2.4.1, 2.2.1.6, 4.1.1.1 | 1590_._231_._peg_._2369 or (1590_._231_._peg_._2384 and 1590_._231_._peg_._2385) | -
2-(alpha-Hydroxyethyl)thiamine diphosphate:lipoamide | Lipoamide + 2-Hydroxyethyl-ThPP ⇌ TPP + S-Acetyldihydrolipoamide | cytosol | 1.2.4.1 | 1590_._231_._peg_._2384 and 1590_._231_._peg_._2385 | -
acetyl-CoA:enzyme N6-(dihydrolipoyl)lysine S-acetyltransferase | Acetyl-CoA + Dihydrolipoamide ⇌ CoA + S-Acetyldihydrolipoamide | cytosol | 2.3.1.12 | 1590_._231_._peg_._2386 | -
D-glyceraldehyde-3-phosphate aldose-ketose-isomerase | Glyceraldehyde3-phosphate ⇌ Glycerone-phosphate | cytosol | 5.3.1.1 | 1590_._231_._peg_._3136 | -
Arbutin 6-phosphate glucohydrolase | H2O + Arbutin-6P → Quinol + beta-D-Glucose 6-phosphate | cytosol | 3.2.1.86 | (1590_._231_._peg_._1403 or 1590_._231_._peg_._1813 or 1590_._231_._peg_._2527 or 1590_._231_._peg_._2762 or 1590_._231_._peg_._2994 or 1590_._231_._peg_._2997 or 1590_._231_._peg_._351 or 1590_._231_._peg_._967 or 1590_._231_._peg_._968) or (1590_._231_._peg_._1403 or 1590_._231_._peg_._1813 or 1590_._231_._peg_._2527 or 1590_._231_._peg_._2762 or 1590_._231_._peg_._2994 or 1590_._231_._peg_._2997 or 1590_._231_._peg_._351 or 1590_._231_._peg_._967 or 1590_._231_._peg_._968) | -
2-Phospho-D-glycerate 2,3-phosphomutase | 2-Phospho-D-glycerate ⇌ 3-Phosphoglycerate | cytosol | 5.4.2.1, 5.4.2.11, 5.4.2.12 | 1590_._231_._peg_._2577 or 1590_._231_._peg_._882 | -
Ethanol:NAD+ oxidoreductase | NAD + Ethanol ⇌ NADH + H+ + Acetaldehyde | cytosol | 1.1.1.1, 1.1.1.71 | (1590_._231_._peg_._1319 or 1590_._231_._peg_._1687 or 1590_._231_._peg_._383 or 1590_._231_._peg_._548 or 1590_._231_._peg_._625) or (1590_._231_._peg_._1319 or 1590_._231_._peg_._1687 or 1590_._231_._peg_._383 or 1590_._231_._peg_._548 or 1590_._231_._peg_._625) | -
Acetaldehyde:NAD+ oxidoreductase | H2O + NAD + Acetaldehyde → NADH + Acetate + 2 H+ | cytosol | 1.2.1.3, 1.2.1.5 | 1590_._231_._peg_._2925 | -
alpha-D-Glucose 1-phosphate 1,6-phosphomutase | Glucose-1-phosphate ⇌ D-glucose-6-phosphate | cytosol | 5.4.2.2, 5.4.2.5 | 1590_._231_._peg_._3159 or (1590_._231_._peg_._2910 or 1590_._231_._peg_._2939) | -
D-glucose 1-epimerase | D-Glucose ⇌ beta-D-Glucose | cytosol | 5.1.3.3 | 1590_._231_._peg_._3015 or 1590_._231_._peg_._3104 | -

Subsystem: Glycolysis / Gluconeogenesis